Metabolic pathways - Acipenser ruthenus (sterlet) (part 6 of 14)
KEGG pathway arut01100
Organism: Acipenser ruthenus (sterlet) (Eukaryotes > Animals > Fishes > other Actinopterygii)
Genes are placed on KEGG's reference pathway by orthology. The organism may not use every step.

## Bile acid biosynthesis, cholesterol => cholate/chenodeoxycholate (module M00104, partly present)
11. (25S)-3alpha,7alpha,12alpha-Trihydroxy-5beta-cholestan-26-oyl-CoA <=> (24E)-3alpha,7alpha,12alpha-Trihydroxy-5beta-cholest-24-enoyl-CoA. Reaction R08735. No gene is listed for this step.
12. (24E)-3alpha,7alpha,12alpha-Trihydroxy-5beta-cholest-24-enoyl-CoA <=> (24R,25R)-3alpha,7alpha,12alpha,24-Tetrahydroxy-5beta-cholestanoyl-CoA. (24R,25R)-3alpha,7alpha,12alpha,24-Tetrahydroxy-5beta-cholestanoyl-CoA <=> (24E)-3alpha,7alpha,12alpha-Trihydroxy-5beta-cholest-24-enoyl-CoA + H2O (R04813, EC 4.2.1.107). Catalysed by (3R)-3-hydroxyacyl-CoA dehydrogenase / 3a,7a,12a-trihydroxy-5b-cholest-24-enoyl-CoA hydratase / enoyl-CoA hydratase 2: 117427495, 117973220.
13. (24R,25R)-3alpha,7alpha,12alpha,24-Tetrahydroxy-5beta-cholestanoyl-CoA <=> 3alpha,7alpha,12alpha-Trihydroxy-5beta-24-oxocholestanoyl-CoA. (24R,25R)-3alpha,7alpha,12alpha,24-Tetrahydroxy-5beta-cholestanoyl-CoA + NAD+ <=> 3alpha,7alpha,12alpha-Trihydroxy-5beta-24-oxocholestanoyl-CoA + NADH + H+ (R04812, EC 1.1.1.-). Catalysed by (3R)-3-hydroxyacyl-CoA dehydrogenase / 3a,7a,12a-trihydroxy-5b-cholest-24-enoyl-CoA hydratase / enoyl-CoA hydratase 2: 117427495, 117973220.
14. 3alpha,7alpha,12alpha-Trihydroxy-5beta-24-oxocholestanoyl-CoA <=> Choloyl-CoA. Propanoyl-CoA + Choloyl-CoA <=> CoA + 3alpha,7alpha,12alpha-Trihydroxy-5beta-24-oxocholestanoyl-CoA (R03719, EC 2.3.1.176). Catalysed by sterol carrier protein 2: scp2a.
15. Choloyl-CoA <=> Cholic acid. Choloyl-CoA + H2O <=> Cholic acid + CoA (R07296, EC 3.1.2.27). Catalysed by acyl-CoA thioesterase 8: 117429194, 117434926.
16. From the product of step 2: 7alpha-Hydroxycholest-4-en-3-one <=> 7alpha-Hydroxy-5beta-cholestan-3-one. 7alpha-Hydroxy-5beta-cholestan-3-one + NADP+ <=> 7alpha-Hydroxycholest-4-en-3-one + NADPH + H+ (R04817, EC 1.3.1.3). Catalysed by 3-oxo-5-beta-steroid 4-dehydrogenase: 117415834, 117419641.
17. 7alpha-Hydroxy-5beta-cholestan-3-one <=> 3alpha,7alpha-Dihydroxy-5beta-cholestane. Reaction R04818 or R04819. No gene is listed for this step.
18. 3alpha,7alpha-Dihydroxy-5beta-cholestane <=> 3alpha,7alpha,26-Trihydroxy-5beta-cholestane. 3alpha,7alpha-Dihydroxy-5beta-cholestane + Oxygen + 2 H+ + 2 Reduced adrenal ferredoxin <=> 3alpha,7alpha,26-Trihydroxy-5beta-cholestane + H2O + 2 Oxidized adrenal ferredoxin (R04806, EC 1.14.15.15). Catalysed by cholestanetriol 26-monooxygenase: 117404073, 117408072, 117411922, 117426218.
19. 3alpha,7alpha,26-Trihydroxy-5beta-cholestane <=> 3alpha,7alpha-Dihydroxy-5beta-cholestan-26-al (R08758, EC 1.14.15.15). Catalysed by cholestanetriol 26-monooxygenase: 117404073, 117408072, 117411922, 117426218.
20. 3alpha,7alpha-Dihydroxy-5beta-cholestan-26-al <=> 3alpha,7alpha-Dihydroxy-5beta-cholestanate. 3alpha,7alpha-Dihydroxy-5beta-cholestan-26-al + Oxygen + 2 H+ + 2 Reduced adrenal ferredoxin <=> 3alpha,7alpha-Dihydroxy-5beta-cholestanate + H2O + 2 Oxidized adrenal ferredoxin (R08760, EC 1.14.15.15). Catalysed by cholestanetriol 26-monooxygenase: 117404073, 117408072, 117411922, 117426218.
21. 3alpha,7alpha-Dihydroxy-5beta-cholestanate <=> (25R)-3alpha,7alpha-Dihydroxy-5beta-cholestanoyl-CoA. Reaction R08738. No gene is listed for this step.
22. (25R)-3alpha,7alpha-Dihydroxy-5beta-cholestanoyl-CoA <=> (25S)-3alpha,7alpha-Dihydroxy-5beta-cholestanoyl-CoA (R08739, EC 5.1.99.4). Catalysed by alpha-methylacyl-CoA racemase: amacr.
23. (25S)-3alpha,7alpha-Dihydroxy-5beta-cholestanoyl-CoA <=> (24E)-3alpha,7alpha-Dihydroxy-5beta-cholest-24-enoyl-CoA. Reaction R08740. No gene is listed for this step.
24. (24E)-3alpha,7alpha-Dihydroxy-5beta-cholest-24-enoyl-CoA <=> (24R,25R)-3alpha,7alpha,24-Trihydroxy-5beta-cholestanoyl-CoA. (24E)-3alpha,7alpha-Dihydroxy-5beta-cholest-24-enoyl-CoA + H2O <=> (24R,25R)-3alpha,7alpha,24-Trihydroxy-5beta-cholestanoyl-CoA (R04809, EC 4.2.1.107). Catalysed by (3R)-3-hydroxyacyl-CoA dehydrogenase / 3a,7a,12a-trihydroxy-5b-cholest-24-enoyl-CoA hydratase / enoyl-CoA hydratase 2: 117427495, 117973220.
25. (24R,25R)-3alpha,7alpha,24-Trihydroxy-5beta-cholestanoyl-CoA <=> 3alpha,7alpha-Dihydroxy-5beta-24-oxocholestanoyl-CoA. (24R,25R)-3alpha,7alpha,24-Trihydroxy-5beta-cholestanoyl-CoA + NAD+ <=> 3alpha,7alpha-Dihydroxy-5beta-24-oxocholestanoyl-CoA + NADH + H+ (R04810, EC 1.1.1.-). Catalysed by (3R)-3-hydroxyacyl-CoA dehydrogenase / 3a,7a,12a-trihydroxy-5b-cholest-24-enoyl-CoA hydratase / enoyl-CoA hydratase 2: 117427495, 117973220.
26. 3alpha,7alpha-Dihydroxy-5beta-24-oxocholestanoyl-CoA <=> Chenodeoxycholoyl-CoA. Propanoyl-CoA + Chenodeoxycholoyl-CoA <=> CoA + 3alpha,7alpha-Dihydroxy-5beta-24-oxocholestanoyl-CoA (R04811, EC 2.3.1.176). Catalysed by sterol carrier protein 2: scp2a.
27. Chenodeoxycholoyl-CoA <=> Chenodeoxycholate. Chenodeoxycholate + CoA <=> Chenodeoxycholoyl-CoA + H2O (R03974, EC 3.1.2.27). Catalysed by acyl-CoA thioesterase 8: 117429194, 117434926.

## Citrate cycle (TCA cycle, Krebs cycle) (module M00009, partly present)
1. Acetyl-CoA + Oxaloacetate <=> Citrate. Reaction R00351 (117401014, 117971062), as in step 1 of module M00010.
2. Citrate <=> Isocitrate. Reaction R01325 (aco1, 117432520, 117969625), as in step 2 of module M00010. Then: Reaction R01900 (aco1, 117432520, 117969625), as in step 2 of module M00010. Alternatively: Reaction R01324 (aco1, 117432520, 117969625), as in step 2 of module M00010.
3. Isocitrate <=> 2-Oxoglutarate. Reaction R01899 (117412620, 117426211, 117429624, 117963107), as in step 3 of module M00010. Then: Reaction R00268 (117412620, 117426211, 117429624, 117963107), as in step 3 of module M00010. Alternatively: Reaction R00267 (117412620, 117426211, 117429624, 117963107), as in step 3 of module M00010. Alternatively: Reaction R00709 (idh3g, 117403993, 117404200, 117406546, idh3a, 117973521), as in step 3 of module M00010.
4. 2-Oxoglutarate + Enzyme N6-(lipoyl)lysine => [Dihydrolipoyllysine-residue succinyltransferase] S-succinyldihydrolipoyllysine. 2-Oxoglutarate + Thiamin diphosphate <=> 3-Carboxy-1-hydroxypropyl-ThPP + CO2 (R00621, EC 1.2.4.2). Catalysed by 2-oxoglutarate dehydrogenase E1 component: 117397744, 117397804, ogdhl (117414491). Then: 3-Carboxy-1-hydroxypropyl-ThPP + Enzyme N6-(lipoyl)lysine <=> [Dihydrolipoyllysine-residue succinyltransferase] S-succinyldihydrolipoyllysine + Thiamin diphosphate (R03316, EC 1.2.4.2). Catalysed by 2-oxoglutarate dehydrogenase E1 component: 117397744, 117397804, ogdhl. Alternatively: 2-Oxoglutarate + Enzyme N6-(lipoyl)lysine <=> [Dihydrolipoyllysine-residue succinyltransferase] S-succinyldihydrolipoyllysine + CO2 (R01700, EC 1.2.4.2). Catalysed by 2-oxoglutarate dehydrogenase E1 component: 117397744, 117397804, ogdhl.
5. [Dihydrolipoyllysine-residue succinyltransferase] S-succinyldihydrolipoyllysine => Succinyl-CoA + Enzyme N6-(dihydrolipoyl)lysine. Succinyl-CoA + Enzyme N6-(dihydrolipoyl)lysine <=> CoA + [Dihydrolipoyllysine-residue succinyltransferase] S-succinyldihydrolipoyllysine (R02570, EC 2.3.1.61). Catalysed by 2-oxoglutarate dehydrogenase E2 component (dihydrolipoamide succinyltransferase): 117421919, 117423131.
6. Enzyme N6-(dihydrolipoyl)lysine <=> Enzyme N6-(lipoyl)lysine. Reaction R07618 (117414892, 117419633), as in step 7 of module M00032.
7. Succinyl-CoA <=> Succinate. GTP + Succinate + CoA <=> GDP + Orthophosphate + Succinyl-CoA (R00432, EC 6.2.1.4). Catalysed by succinyl-CoA synthetase alpha subunit: 117408613, 117420651; succinyl-CoA synthetase beta subunit: 117405362, 117407358, 117411893, 117413765. Alternatively: ITP + Succinate + CoA <=> IDP + Orthophosphate + Succinyl-CoA (R00727, EC 6.2.1.4). Catalysed by succinyl-CoA synthetase alpha subunit: 117408613, 117420651; succinyl-CoA synthetase beta subunit: 117405362, 117407358, 117411893, 117413765.
8. Succinate <=> Fumarate. Quinone + Succinate <=> Hydroquinone + Fumarate (R02164, EC 1.3.5.1). Catalysed by succinate dehydrogenase (ubiquinone) flavoprotein subunit: 117394881, 117399409, 117970950; succinate dehydrogenase (ubiquinone) iron-sulfur subunit: 117425464, 117432145; succinate dehydrogenase (ubiquinone) membrane anchor subunit: 117397097, 117966659.
9. Fumarate <=> (S)-Malate. (S)-Malate <=> Fumarate + H2O (R01082, EC 4.2.1.2). Catalysed by fumarate hydratase, class II: fh (117402254), 117410786.
10. (S)-Malate <=> Oxaloacetate. (S)-Malate + NAD+ <=> Oxaloacetate + NADH + H+ (R00342, EC 1.1.1.37). Catalysed by malate dehydrogenase: 117402977, mdh1ab (117411155); malate dehydrogenase: mdh2 (117430371).

## Photorespiration (module M00532, partly present)
1. D-Ribulose 1,5-bisphosphate <=> 2-Phosphoglycolate + 3-Phospho-D-glycerate. Reaction R03140. No gene is listed for this step.
2. 2-Phosphoglycolate <=> Glycolate. 2-Phosphoglycolate + H2O <=> Glycolate + Orthophosphate (R01334, EC 3.1.3.18). Catalysed by phosphoglycolate phosphatase: pgp (117417817), 117431254.
3. Glycolate + Oxygen <=> Glyoxylate + Hydrogen peroxide (R00475, EC 1.1.3.15). Catalysed by (S)-2-hydroxy-acid oxidase: hao2 (117406358), 117407110, hao1 (117411532).
4. Hydrogen peroxide => Oxygen. 2 Hydrogen peroxide <=> Oxygen + 2 H2O (R00009, EC 1.11.1.6). Catalysed by catalase: 117432372, 117434896.
5. From the product of step 3: Glyoxylate + L-Glutamate <=> 2-Oxoglutarate + Glycine. Glycine + 2-Oxoglutarate <=> Glyoxylate + L-Glutamate (R00372, EC 2.6.1.44). Catalysed by alanine-glyoxylate transaminase / (R)-3-amino-2-methylpropionate-pyruvate transaminase: agxt2 (117420681); alanine-glyoxylate transaminase / serine-glyoxylate transaminase / serine-pyruvate transaminase: 117417217, 117423424.
- Alternative to step 5: Glyoxylate <=> Glycine. L-Alanine + Glyoxylate <=> Pyruvate + Glycine (R00369, EC 2.6.1.44). Catalysed by alanine-glyoxylate transaminase / (R)-3-amino-2-methylpropionate-pyruvate transaminase: agxt2; alanine-glyoxylate transaminase / serine-glyoxylate transaminase / serine-pyruvate transaminase: 117417217, 117423424.
6. Glycine <=> L-Serine. Reaction R00945 (117401100, 117966997, shmt1), as in step 1 of module M00141.
7. L-Serine + Glyoxylate <=> Hydroxypyruvate + Glycine (R00588, EC 2.6.1.45). Catalysed by alanine-glyoxylate transaminase / serine-glyoxylate transaminase / serine-pyruvate transaminase: 117417217, 117423424.
8. Hydroxypyruvate <=> D-Glycerate. D-Glycerate + NAD+ <=> Hydroxypyruvate + NADH + H+ (R01388, EC 1.1.1.81). Catalysed by glyoxylate/hydroxypyruvate reductase: 117420848, grhpra (117421534). Alternatively: D-Glycerate + NADP+ <=> Hydroxypyruvate + NADPH + H+ (R01392, EC 1.1.1.79, 1.1.1.81). Catalysed by glyoxylate/hydroxypyruvate reductase: 117420848, grhpra.
9. D-Glycerate <=> 3-Phospho-D-glycerate. Reaction R01514. No gene is listed for this step.
10. From the product of step 7: Glycine <=> Ammonia. Reaction R01221 (117409562, 117411679, 117414892, 117419633, 117411868, 117962420, 117424729, gcshb), as in step 4 of module M00621.

## Tetrahydrofolate biosynthesis, GTP => THF (module M00126, partly present)
1. GTP <=> Formamidopyrimidine nucleoside triphosphate. Reaction R00428 (gch2, 117408530, 117410406, gch1), as in step 1 of module M00842.
2. Formamidopyrimidine nucleoside triphosphate <=> 2,5-Diaminopyrimidine nucleoside triphosphate. Reaction R05046 (gch2, 117408530, 117410406, gch1), as in step 2 of module M00842.
3. 2,5-Diaminopyrimidine nucleoside triphosphate <=> 2,5-Diamino-6-(5'-triphosphoryl-3',4'-trihydroxy-2'-oxopentyl)-amino-4-oxopyrimidine. Reaction R05048 (gch2, 117408530, 117410406, gch1), as in step 3 of module M00842.
4. 2,5-Diamino-6-(5'-triphosphoryl-3',4'-trihydroxy-2'-oxopentyl)-amino-4-oxopyrimidine <=> 7,8-Dihydroneopterin 3'-triphosphate. Reaction R04639 (gch2, 117408530, 117410406, gch1), as in step 4 of module M00842.
5. 7,8-Dihydroneopterin 3'-triphosphate <=> Dihydroneopterin phosphate. Reaction R04638. No gene is listed for this step.
6. Dihydroneopterin phosphate <=> 7,8-Dihydroneopterin. Reaction R04621. No gene is listed for this step.
- Alternative to steps 5-6: 7,8-Dihydroneopterin 3'-triphosphate <=> 7,8-Dihydroneopterin. 7,8-Dihydroneopterin 3'-triphosphate + 3 H2O <=> 7,8-Dihydroneopterin + 3 Orthophosphate (R04620, EC 3.1.3.1). Catalysed by alkaline phosphatase: alp3 (117416809), 117416810, 117417310, 117423594, 117425895, 117431946.
7. 7,8-Dihydroneopterin <=> 6-(Hydroxymethyl)-7,8-dihydropterin. Reaction R03504. No gene is listed for this step.
8. 6-(Hydroxymethyl)-7,8-dihydropterin <=> 6-Hydroxymethyl-7,8-dihydropterin diphosphate. Reaction R03503. No gene is listed for this step.
9. From the product of step 7: 6-(Hydroxymethyl)-7,8-dihydropterin <=> Dihydropteroate. Reaction R03066. No gene is listed for this step.
10. From the product of step 8: 6-Hydroxymethyl-7,8-dihydropterin diphosphate <=> Dihydropteroate. Reaction R03067. No gene is listed for this step.
11. Dihydropteroate <=> Dihydrofolate. ATP + Dihydropteroate + L-Glutamate <=> ADP + Orthophosphate + Dihydrofolate (R02237, EC 6.3.2.17). Catalysed by folylpolyglutamate synthase: fpgs (117396972).
12. Dihydrofolate <=> Tetrahydrofolate. Tetrahydrofolate + NAD+ <=> Dihydrofolate + NADH + H+ (R00936, EC 1.5.1.3). Catalysed by dihydrofolate reductase: 117403567, 117404109, zgc:153031 (117415227). Alternatively: Tetrahydrofolate + NADP+ <=> Dihydrofolate + NADPH + H+ (R00939, EC 1.5.1.3). Catalysed by dihydrofolate reductase: 117403567, 117404109, zgc:153031.

## GPI-anchor biosynthesis, core oligosaccharide (module M00065, partly present)
1. 1-Phosphatidyl-D-myo-inositol <=> (GlcNAc)1 (Ino-P)1. UDP-N-acetyl-D-glucosamine + 1-Phosphatidyl-D-myo-inositol <=> UDP + G00143 (R05916, EC 2.4.1.198). Catalysed by phosphatidylinositol N-acetylglucosaminyltransferase subunit A: 117406946, 117973041; phosphatidylinositol N-acetylglucosaminyltransferase subunit H: 117421920; phosphatidylinositol N-acetylglucosaminyltransferase subunit C: pigc (117402203); phosphatidylinositol N-acetylglucosaminyltransferase subunit Q: 117431459; phosphatidylinositol N-acetylglucosaminyltransferase subunit P: 117405414; dolichol phosphate-mannose biosynthesis regulatory protein: 117973856.
2. (GlcNAc)1 (Ino-P)1 <=> (GlcN)1 (Ino-P)1. G00143 + H2O <=> G00144 + Acetate (R05917, EC 3.5.1.89). Catalysed by N-acetylglucosaminylphosphatidylinositol deacetylase: 117429019, 117430253, 117962585, 117963248.
3. (GlcN)1 (Ino-P)1 <=> (GlcN)1 (Ino(acyl)-P)1. Reaction R05918. No gene is listed for this step.
4. (GlcN)1 (Ino(acyl)-P)1 <=> (GlcN)1 (Ino(acyl)-P)1 (Man)1. Dolichyl phosphate D-mannose + G00145 <=> Dolichyl phosphate + G00146 (R05919, EC 2.4.1.-). Catalysed by GPI mannosyltransferase 1 subunit M: pigm (117400373); GPI mannosyltransferase 1 subunit X: pigx (117423142).
5. (GlcN)1 (Ino(acyl)-P)1 (Man)1 <=> (GlcN)1 (Ino(acyl)-P)1 (Man)2. G00146 + Dolichyl phosphate D-mannose <=> G13128 + Dolichyl phosphate (R12350, EC 2.4.1.-). Catalysed by GPI mannosyltransferase 2: 117413248, 117413991.
6. (GlcN)1 (Ino(acyl)-P)1 (Man)2 <=> (GlcN)1 (Ino(acyl)-P)1 (Man)2 (EtN)1 (P)1. G13128 + Phosphatidylethanolamine <=> G00148 + 1,2-Diacyl-sn-glycerol (R12351, EC 2.7.-.-). Catalysed by GPI ethanolamine phosphate transferase 1: pign (117394775).
7. (GlcN)1 (Ino(acyl)-P)1 (Man)2 (EtN)1 (P)1 <=> (GlcN)1 (Ino(acyl)-P)1 (Man)3 (EtN)1 (P)1. Dolichyl phosphate D-mannose + G00148 <=> Dolichyl phosphate + G00149 (R05922, EC 2.4.1.-). Catalysed by GPI mannosyltransferase 3: pigb (117428146), pigb (117429461).
8. (GlcN)1 (Ino(acyl)-P)1 (Man)3 (EtN)1 (P)1 <=> (GlcN)1 (Ino(acyl)-P)1 (Man)3 (EtN)2 (P)2. Phosphatidylethanolamine + G00149 <=> 1,2-Diacyl-sn-glycerol + G13044 (R08107, EC 2.7.-.-). Catalysed by GPI ethanolamine phosphate transferase 2/3 subunit F: pigf (117402911), 117411054.
9. (GlcN)1 (Ino(acyl)-P)1 (Man)3 (EtN)2 (P)2 <=> (GlcN)1 (Ino(acyl)-P)1 (Man)3 (EtN)3 (P)3. Phosphatidylethanolamine + G13044 <=> 1,2-Diacyl-sn-glycerol + G13152 (R12702, EC 2.7.-.-). Catalysed by GPI ethanolamine phosphate transferase 2/3 subunit F: pigf, 117411054; ethanolamine phosphate transferase 2 subunit G: pigg (117420606).

## De novo pyrimidine biosynthesis, glutamine (+ PRPP) => UMP (module M00051, partly present)
1. L-Glutamine <=> Carbamoyl phosphate. 2 ATP + L-Glutamine + HCO3- + H2O <=> 2 ADP + Orthophosphate + L-Glutamate + Carbamoyl phosphate (R00575, EC 6.3.5.5). Catalysed by carbamoyl-phosphate synthase / aspartate carbamoyltransferase / dihydroorotase: cad (117402726).
2. Carbamoyl phosphate <=> N-Carbamoyl-L-aspartate. Carbamoyl phosphate + L-Aspartate <=> Orthophosphate + N-Carbamoyl-L-aspartate (R01397, EC 2.1.3.2). Catalysed by carbamoyl-phosphate synthase / aspartate carbamoyltransferase / dihydroorotase: cad.
3. N-Carbamoyl-L-aspartate <=> (S)-Dihydroorotate. (S)-Dihydroorotate + H2O <=> N-Carbamoyl-L-aspartate (R01993, EC 3.5.2.3). Catalysed by carbamoyl-phosphate synthase / aspartate carbamoyltransferase / dihydroorotase: cad.
4. (S)-Dihydroorotate <=> Orotate. (S)-Dihydroorotate + Quinone <=> Orotate + Hydroquinone (R01868, EC 1.3.5.2). Catalysed by dihydroorotate dehydrogenase: dhodh (117425124).
5. Orotate + 5-Phospho-alpha-D-ribose 1-diphosphate <=> Orotidine 5'-phosphate. Orotidine 5'-phosphate + Diphosphate <=> Orotate + 5-Phospho-alpha-D-ribose 1-diphosphate (R01870, EC 2.4.2.10). Catalysed by uridine monophosphate synthetase: 117405240, 117426551.
6. Orotidine 5'-phosphate <=> UMP. Orotidine 5'-phosphate <=> UMP + CO2 (R00965, EC 4.1.1.23). Catalysed by uridine monophosphate synthetase: 117405240, 117426551.

## Malonate semialdehyde pathway, propanoyl-CoA => acetyl-CoA (module M00013, partly present)
1. Propanoyl-CoA <=> Propenoyl-CoA. Electron-transferring flavoprotein + Propanoyl-CoA <=> Reduced electron-transferring flavoprotein + Propenoyl-CoA (R04432, EC 1.3.8.1). Catalysed by butyryl-CoA dehydrogenase: 117426912, 117427594. Alternatively: Propanoyl-CoA + Oxygen <=> Propenoyl-CoA + Hydrogen peroxide (R12356, EC 1.3.3.6). Catalysed by acyl-CoA oxidase: acox3, acox1.
2. Propenoyl-CoA <=> 3-Hydroxypropionyl-CoA. 3-Hydroxypropionyl-CoA <=> Propenoyl-CoA + H2O (R03045, EC 4.2.1.17). Catalysed by enoyl-CoA hydratase: 117416076, 117418019; enoyl-CoA hydratase / 3-hydroxyacyl-CoA dehydrogenase / 3,2-trans-enoyl-CoA isomerase: ehhadh; enoyl-CoA hydratase / long-chain 3-hydroxyacyl-CoA dehydrogenase: 117402708.
3. 3-Hydroxypropionyl-CoA <=> 3-Hydroxypropanoate. 3-Hydroxypropanoate + CoA <=> 3-Hydroxypropionyl-CoA + H2O (R03158, EC 3.1.2.4). Catalysed by 3-hydroxyisobutyryl-CoA hydrolase: hibch (117413136), 117426326.
4. 3-Hydroxypropanoate <=> 3-Oxopropanoate. Reaction R01608. No gene is listed for this step.
5. 3-Oxopropanoate <=> Acetyl-CoA. 3-Oxopropanoate + CoA + NAD+ <=> Acetyl-CoA + CO2 + NADH + H+ (R00705, EC 1.2.1.18, 1.2.1.27). Catalysed by malonate-semialdehyde dehydrogenase (acetylating) / methylmalonate-semialdehyde dehydrogenase: 117421202, 117422368. Alternatively: 3-Oxopropanoate + CoA + NADP+ <=> Acetyl-CoA + CO2 + NADPH + H+ (R00706, EC 1.2.1.18). Catalysed by malonate-semialdehyde dehydrogenase (acetylating) / methylmalonate-semialdehyde dehydrogenase: 117421202, 117422368.

## Heme biosynthesis, bacteria, glutamyl-tRNA => coproporphyrin III => heme (module M00926, partly present)
1. L-Glutamyl-tRNA(Glu) <=> (S)-4-Amino-5-oxopentanoate. Reaction R04109. No gene is listed for this step.
2. (S)-4-Amino-5-oxopentanoate <=> 5-Aminolevulinate. Reaction R02272. No gene is listed for this step.
3. 5-Aminolevulinate <=> Porphobilinogen. Reaction R00036 (117396695, 117974025), as in step 2 of module M00868.
4. Porphobilinogen <=> Hydroxymethylbilane. Reaction R00084 (117397321, 117966672), as in step 3 of module M00868.
5. Hydroxymethylbilane <=> Uroporphyrinogen III. Reaction R03165 (uros), as in step 4 of module M00868.
6. Uroporphyrinogen III <=> Coproporphyrinogen III. Reaction R03197 (117403909, 117416964), as in step 5 of module M00868.
7. Coproporphyrinogen III <=> Coproporphyrin III. Coproporphyrinogen III + 3 Oxygen <=> Coproporphyrin III + 3 Hydrogen peroxide (R04178, EC 1.3.3.15). Catalysed by protoporphyrinogen/coproporphyrinogen III oxidase: 117433665, 117434025.
8. Coproporphyrin III <=> Fe-coproporphyrin III. Fe-coproporphyrin III + 2 H+ <=> Coproporphyrin III + Fe2+ (R11329, EC 4.99.1.9). Catalysed by protoporphyrin/coproporphyrin ferrochelatase: fech.
9. Fe-coproporphyrin III <=> Heme. Reaction R11522. No gene is listed for this step.

## O-glycan biosynthesis, mucin type core (module M00056, partly present)
1. [Protein]-L-serine + UDP-N-acetyl-D-galactosamine <=> Tn antigen. UDP-N-acetyl-D-galactosamine + [Protein]-L-serine <=> UDP + Tn antigen (R05907, EC 2.4.1.41). Catalysed by polypeptide N-acetylgalactosaminyltransferase: 117394459, poc1bl (117394894), 117399297, 117399641, 117399665, 117400501, 117400685, 117401042, 117402755, 117404104, galntl6 (117408959), 117409136, 117409513, galnt14 (117410892), galnt2 (117411370), 117413386, 117420789, 117421468, 117422021, 117424211, 117426530, 117426955, 117427083, 117427100, 117427614, 117429534, 117429785, 117430714, 117430715, 117431673, 117432034, 117434442, galnt1 (117435229), galnt12 (117435370), 117962396, 117967081, 117972504, 117973268.
2. Tn antigen <=> Thomsen-Friedenreich antigen. UDP-D-galactose + Tn antigen <=> UDP + Thomsen-Friedenreich antigen (R05908, EC 2.4.1.122). Catalysed by glycoprotein-N-acetylgalactosamine 3-beta-galactosyltransferase: 117401069, 117433417, c1galt1a (117435759), 117962369; C1GALT1-specific chaperone 1: 117412652, 117430214.
3. Thomsen-Friedenreich antigen <=> (Gal)1 (GalNAc)1 (GlcNAc)1 (Ser/Thr)1. UDP-N-acetyl-D-glucosamine + Thomsen-Friedenreich antigen <=> UDP + G00025 (R05912, EC 2.4.1.102). Catalysed by beta-1,3-galactosyl-O-glycosyl-glycoprotein beta-1,6-N-acetylglucosaminyltransferase: 117408409, 117420839, 117420920; N-acetylglucosaminyltransferase 3, mucin type: 117428319, 117428321, 117428322, 117429747, 117962970, 117963111, 117963153, 117964306; beta-1,6-N-acetylglucosaminyltransferase 4: 117403537, 117974104.
4. From the product of step 1: Tn antigen <=> (GalNAc)1 (GlcNAc)1 (Ser/Thr)1. Reaction R05909. No gene is listed for this step.
5. (GalNAc)1 (GlcNAc)1 (Ser/Thr)1 <=> (GalNAc)1 (GlcNAc)2 (Ser/Thr)1. UDP-N-acetyl-D-glucosamine + G00028 <=> UDP + G00029 (R05915, EC 2.4.1.148). Catalysed by N-acetylglucosaminyltransferase 3, mucin type: 117428319, 117428321, 117428322, 117429747, 117962970, 117963111, 117963153, 117964306.
6. From the product of step 1: Tn antigen <=> (GalNAc)1 (GlcNAc)1 (Ser/Thr)1. UDP-N-acetyl-D-glucosamine + Tn antigen <=> UDP + G00031 (R05910, EC 2.4.1.102). Catalysed by beta-1,3-galactosyl-O-glycosyl-glycoprotein beta-1,6-N-acetylglucosaminyltransferase: 117408409, 117420839, 117420920.

## NAD biosynthesis, aspartate => quinolinate => NAD (module M00115, partly present)
1. L-Aspartate <=> Iminoaspartate. L-Aspartate + NAD+ <=> Iminoaspartate + NADH + H+ (R07410, EC 1.4.1.21). Catalysed by aspartate dehydrogenase: 117970905, 117970906. Alternatively: L-Aspartate + NADP+ <=> Iminoaspartate + NADPH + H+ (R07407, EC 1.4.1.21). Catalysed by aspartate dehydrogenase: 117970905, 117970906.
2. Iminoaspartate <=> Quinolinate. Reaction R04292. No gene is listed for this step.
3. Quinolinate <=> Nicotinate D-ribonucleotide. Reaction R03348 (117399084), as in step 7 of module M00912.
4. Nicotinate D-ribonucleotide <=> Deamino-NAD+. Reaction R03005 (117402516, 117416851, nmnat3, 117425808, 117963643), as in step 8 of module M00912.
5. Deamino-NAD+ <=> NAD+. Reaction R00257 (nadsyn1), as in step 9 of module M00912.

## C19-Steroid hormone biosynthesis (androgen backdoor pathway), pregnenolone => androsterone => dihydrotestosterone (module M00977, partly present)
1. Pregnenolone <=> 17alpha-Hydroxypregnenolone. Reaction R03783 (117409034, cyp17a1), as in step 1 of module M00110.
2. 17alpha-Hydroxypregnenolone <=> 17alpha-Hydroxyprogesterone. 17alpha-Hydroxypregnenolone + NAD+ <=> 17alpha-Hydroxyprogesterone + NADH + H+ (R03327, EC 1.1.1.145, 5.3.3.1). Catalysed by 3beta-hydroxy-Delta5-steroid dehydrogenase / steroid Delta-isomerase: 117406697, 117406856.
3. 17alpha-Hydroxyprogesterone <=> 5alpha-Pregnan-17alpha-ol-3,20-dione. Reaction R13215. No gene is listed for this step.
4. 5alpha-Pregnan-17alpha-ol-3,20-dione <=> 5alpha-Pregnane-3alpha,17alpha-diol-20-one. Reaction R13216 or R13217. No gene is listed for this step.
5. 5alpha-Pregnane-3alpha,17alpha-diol-20-one <=> Androsterone. 5alpha-Pregnane-3alpha,17alpha-diol-20-one + [Reduced NADPH---hemoprotein reductase] + Oxygen <=> Androsterone + Acetate + [Oxidized NADPH---hemoprotein reductase] + H2O (R13218, EC 1.14.14.32). Catalysed by steroid 17alpha-monooxygenase / 17alpha-hydroxyprogesterone deacetylase: 117409034, cyp17a1.
6. Androsterone <=> Androstan-3alpha,17beta-diol. Androsterone + NADPH + H+ <=> Androstan-3alpha,17beta-diol + NADP+ (R13219, EC 1.1.1.64). Catalysed by testosterone 17beta-dehydrogenase (NADP+): 117411678, 117419279, 117968139.
7. Androstan-3alpha,17beta-diol <=> Dihydrotestosterone. Androstan-3alpha,17beta-diol + NAD+ <=> Dihydrotestosterone + NADH + H+ (R04330, EC 1.1.1.-). Catalysed by 11-cis-retinol dehydrogenase / 3alpha-hydroxysteroid dehydrogenase: 117401139, 117966981.

## Lipoic acid biosynthesis, plants and bacteria, octanoyl-ACP => dihydrolipoyl-E2/H (module M00881, partly present)
1. Octanoyl-[acp] <=> [Lipoyl-carrier protein E2]-N6-octanoyl-L-lysine. Octanoyl-[acp] + Lipoyl-carrier protein E2 <=> [Lipoyl-carrier protein E2]-N6-octanoyl-L-lysine + Acyl-carrier protein (R12427, EC 2.3.1.181). Catalysed by lipoyltransferase 1: lipt1.
2. [Lipoyl-carrier protein E2]-N6-octanoyl-L-lysine <=> Enzyme N6-(dihydrolipoyl)lysine. [Lipoyl-carrier protein E2]-N6-octanoyl-L-lysine + [Fe-S] cluster scaffold protein carrying a [4Fe-4S]2+ cluster + 2 S-Adenosyl-L-methionine + 2 Reduced [2Fe-2S] ferredoxin + 8 H+ <=> Enzyme N6-(dihydrolipoyl)lysine + [Fe-S] cluster scaffold protein + 2 Hydrogen sulfide + 4 Fe2+ + 2 L-Methionine + 2 5'-Deoxyadenosine + 2 Oxidized [2Fe-2S] ferredoxin (R12423, EC 2.8.1.8). Catalysed by lipoyl synthase: lias.
3. From the substrate of step 1: Octanoyl-[acp] <=> [Glycine cleavage system H]-N6-octanoyl-L-lysine. Reaction R12428 (117405474, 117972956), as in step 1 of module M00883.
4. [Glycine cleavage system H]-N6-octanoyl-L-lysine <=> Dihydrolipoylprotein. Reaction R12424 (lias), as in step 2 of module M00883.

## Betaine degradation, bacteria, betaine => pyruvate (module M00975, partly present)
1. Betaine <=> N,N-Dimethylglycine. Reaction R13016. No gene is listed for this step.
2. N,N-Dimethylglycine <=> Sarcosine. Reaction R01565 (117403612, 117404061), as in step 2 of module M00974.
3. Sarcosine <=> Glycine. Sarcosine + H2O + Oxygen <=> Glycine + Formaldehyde + Hydrogen peroxide (R00610, EC 1.5.3.1). Catalysed by sarcosine oxidase / L-pipecolate oxidase: 117429317, 117963315.
4. Glycine <=> L-Serine. Reaction R00945 (117401100, 117966997, shmt1), as in step 1 of module M00141.
5. L-Serine <=> Pyruvate. L-Serine <=> Pyruvate + Ammonia (R00220, EC 4.3.1.17, 4.3.1.19). Catalysed by threonine dehydratase: 117415310, 117418133; L-serine/L-threonine ammonia-lyase: 117426937, sdsl (117426939), 117428431, 117428433.

## C21-Steroid hormone biosynthesis, progesterone => corticosterone/aldosterone (module M00108, partly present)
1. Progesterone <=> 11-Deoxycorticosterone. Progesterone + [Reduced NADPH---hemoprotein reductase] + Oxygen <=> 11-Deoxycorticosterone + [Oxidized NADPH---hemoprotein reductase] + H2O (R02213, EC 1.14.14.16). Catalysed by steroid 21-monooxygenase: 117433933, 117964830.
2. 11-Deoxycorticosterone <=> Corticosterone. 11-Deoxycorticosterone + 2 Reduced ferredoxin + Oxygen + 2 H+ <=> Corticosterone + 2 Oxidized ferredoxin + H2O (R03851, EC 1.14.15.4). Catalysed by steroid 11beta-monooxygenase: 117395226, 117969833.
3. Corticosterone <=> 18-Hydroxycorticosterone. Reaction R03262. No gene is listed for this step.
4. 18-Hydroxycorticosterone <=> Aldosterone. Reaction R03263. No gene is listed for this step.

## Phosphatidylethanolamine (PE) biosynthesis, PA => PS => PE (module M00093, partly present)
1. Phosphatidate <=> CDP-diacylglycerol. CTP + Phosphatidate <=> Diphosphate + CDP-diacylglycerol (R01799, EC 2.7.7.41). Catalysed by phosphatidate cytidylyltransferase: 117397974, 117403731, 117963154, 117966110.
2. CDP-diacylglycerol <=> Phosphatidylserine. Reaction R01800. No gene is listed for this step.
3. Phosphatidylserine <=> Phosphatidylethanolamine. Phosphatidylserine <=> Phosphatidylethanolamine + CO2 (R02055, EC 4.1.1.65). Catalysed by phosphatidylserine decarboxylase: 117426802, 117428179.

## UDP-GlcA biosynthesis, myo-inositol => GlcA => UDP-GlcA (module M00994, partly present)
1. myo-Inositol <=> D-Glucuronate. myo-Inositol + Oxygen <=> D-Glucuronate + H2O (R01184, EC 1.13.99.1). Catalysed by inositol oxygenase: 117414731, 117420004.
2. D-Glucuronate <=> D-Glucuronate 1-phosphate. ATP + D-Glucuronate <=> ADP + D-Glucuronate 1-phosphate (R01476, EC 2.7.1.43). Catalysed by glucuronokinase: 117397055, 117966625.
3. D-Glucuronate 1-phosphate <=> UDP-glucuronate. Reaction R01381. No gene is listed for this step.

## Further reactions
- Obtusifoliol <=> 4alpha-Methyl-5alpha-ergosta-8,14,24(28)-trien-3beta-ol. Obtusifoliol + 3 [Reduced NADPH---hemoprotein reductase] + 3 Oxygen <=> 4alpha-Methyl-5alpha-ergosta-8,14,24(28)-trien-3beta-ol + Formate + 3 [Oxidized NADPH---hemoprotein reductase] + 4 H2O (R05731, EC 1.14.14.154). Catalysed by sterol 14alpha-demethylase: 117399525, 117435357, 117972329.
- 4alpha-Methyl-5alpha-ergosta-8,14,24(28)-trien-3beta-ol <=> 4alpha-Methylfecosterol. 4alpha-Methyl-5alpha-ergosta-8,14,24(28)-trien-3beta-ol + NADPH + H+ <=> 4alpha-Methylfecosterol + NADP+ (R07483, EC 1.3.1.70). Catalysed by Delta14-sterol reductase: tm7sf2, 117969682.
- 4alpha-Methylfecosterol <=> 24-Methylenelophenol (R07484, EC 5.3.3.5). Catalysed by cholestenol Delta-isomerase: 117401621, 117404389.
- Delta7-Avenasterol <=> 5-Dehydroavenasterol. Delta7-Avenasterol + 2 Ferrocytochrome b5 + Oxygen + 2 H+ <=> 5-Dehydroavenasterol + 2 Ferricytochrome b5 + 2 H2O (R07486, EC 1.14.19.20). Catalysed by Delta7-sterol 5-desaturase: 117397270, 117966540.
- 5-Dehydroavenasterol <=> Isofucosterol (R07487, EC 1.3.1.21). Catalysed by 7-dehydrocholesterol reductase: dhcr7, 117435021.
- Isofucosterol <=> beta-Sitosterol. Isofucosterol + NADPH + H+ <=> beta-Sitosterol + NADP+ (R07488, EC 1.3.1.-). Catalysed by Delta24-sterol reductase: 117406452, 117416469.
